Lactobacillus_SEED_model (itsamit/Type-2-diabetes): Folate biosynthesis
Organism: an organism or community that the file does not name
8 reactions and 3 genes.
The model file names no subsystems; reactions are grouped by the subsystem or pathway that their identifiers have in BiGG, VMH, KEGG or MetaCyc, so a group may be only a fragment of its pathway.

1. chorismate:L-glutamine aminotransferase (rxn01257_c0), EC 2.6.1.85
   L-Glutamine + Chorismate <-> L-Glutamate + ADC  (cytosol_0)
   Genes: fig|6666666.649842.peg.461

2. 7,8-dihydropteroate:L-glutamate ligase (ADP-forming) (rxn01603_c0), EC 6.3.2.12, 6.3.2.17
   ATP + L-Glutamate + Dihydropteroate -> ADP + Phosphate + H+ + Dihydrofolate  (cytosol_0)
   Genes: fig|6666666.649842.peg.193 and fig|6666666.649842.peg.193

3. Tetrahydrofolate:L-glutamate gamma-ligase (ADP-forming) (rxn00689_c0), EC 6.3.2.17
   ATP + L-Glutamate + Tetrahydrofolate -> ADP + Phosphate + H+ + THF-L-glutamate  (cytosol_0)
   Genes: fig|6666666.649842.peg.193 and fig|6666666.649842.peg.193

4. 4-amino-4-deoxychorismate pyruvate-lyase (rxn03841_c0), EC 4.1.3.38
   ADC -> Pyruvate + H+ + ABEE  (cytosol_0)

5. 2 amino 4 hydroxy 6 hydroxymethyl 7 8 dihydropteridine diphosphate 4 aminobenzoate 2 amino 4 hydroxydihydropteridine 6 methenyltransferase (rxn02201_c0), EC 2.5.1.15
   ABEE + 2-Amino-4-hydroxy-6-hydroxymethyl-7-8-dihydropteridinediphosphate -> PPi + H+ + Dihydropteroate  (cytosol_0)
   Genes: fig|6666666.649842.peg.1606

6. 2 amino 4 hydroxy 6 hydroxymethyl 7 8 dihydropteridine 4 aminobenzoate 2 amino 4 hydroxydihydropteridine 6 methenyltransferase (rxn02200_c0), EC 2.5.1.15
   ABEE + 6-hydroxymethyl dihydropterin <-> H2O + Dihydropteroate  (cytosol_0)
   Genes: fig|6666666.649842.peg.1606

7. 2-Amino-4-hydroxy-6-(erythro-1,2,3-trihydroxypropyl) (rxn03167_c0), EC 3.1.3.1
   3 H2O + 7,8-Dihydroneopterin 3'-triphosphate -> Dihydroneopterin + 3 Phosphate + 3 H+  (cytosol_0)

8. 2-Amino-4-hydroxy-6-(D-erythro-1,2,3-trihydroxypropyl)-7,8- (rxn02504_c0), EC 4.1.2.25
   Dihydroneopterin <-> 6-hydroxymethyl dihydropterin  (cytosol_0)